bg11-EX_photon_e478.046-treatment_1h_31.5Context_Model (extrevaro/e-merlin): Glutamate metabolism
Organism: an organism or community that the file does not name
4 reactions and 6 genes.
The model file names no subsystems; reactions are grouped by the subsystem or pathway that their identifiers have in BiGG, VMH, KEGG or MetaCyc, so a group may be only a fragment of its pathway.

- H+ + L-Glutamate → CO2 + 4-Aminobutanoate in the cytosol. Glutamate Decarboxylase (EC 4.1.1.15), encoded by SGL_RS04385.
- H2O + NADP+ + L-Glutamate ⇌ H+ + NADPH + 2-Oxoglutarate + Ammonium in the cytosol. Glutamate dehydrogenase (NADP) (EC 1.4.1.13, 1.4.1.3, 1.4.1.4), encoded by SGL_RS16330.
- H+ + NADH + 2-Oxoglutarate + L-Glutamine → NAD+ + 2 L-Glutamate in the cytosol. Glutamate synthase  NADH2 (EC 1.4.1.14), encoded by SGL_RS02895 and SGL_RS04160.
- ATP C10H12N5O13P3 + L-Glutamate + Ammonium → ADP C10H12N5O10P2 + H+ + Phosphate + L-Glutamine in the cytosol. Glutamine synthetase (EC 6.3.1.2), encoded by SGL_RS04340 or SGL_RS11925.